KBase model GCF_000248095.2: Alternate Carbon Metabolism
Organism: Limosilactobacillus mucosae LM1
5 reactions and 5 genes.
The model file names no subsystems; reactions are grouped by the subsystem or pathway that their identifiers have in BiGG, VMH, KEGG or MetaCyc, so a group may be only a fragment of its pathway.

- H2O + LACT <-> D-Glucose + Galactose in the cytosol. Lactose galactohydrolase (EC 3.2.1.108, 3.2.1.23), encoded by LBLM1_RS09660 or (LBLM1_RS08795 and LBLM1_RS09035) or LBLM1_RS09655.
- H2O + Maltopentaose <-> D-Glucose + Maltotetraose in the cytosol. Maltodextrin glucosidase (maltopentaose), encoded by LBLM1_RS04765.
- H2O + Maltohexaose <-> D-Glucose + Maltopentaose in the cytosol. Maltodextrin glucosidase (maltohexaose), encoded by LBLM1_RS04765.
- H2O + Maltotetraose <-> D-Glucose + Amylotriose in the cytosol. Maltodextrin glucosidase (maltotetraose), encoded by LBLM1_RS04765.
- H2O + Maltoheptaose <-> D-Glucose + Maltohexaose in the cytosol. Maltodextrin glucosidase (maltoheptaose), encoded by LBLM1_RS04765.